A KEGG organism pathway
Organism: Commensalibacter melissae AMU001 (Prokaryotes > Bacteria > Alphaproteobacteria > Commensalibacter)
The steps and any description are KEGG's general ones. This genome's genes are matched to them by orthology.

## Reaction sequence 1 (genes listed for only part of it)
(1) Tetrahydrofolate <=> 5,10-Methylenetetrahydrofolate. 5,10-Methylenetetrahydrofolate + Glycine + H2O <=> Tetrahydrofolate + L-Serine (R00945, EC 2.1.2.1). Catalysed by glycine hydroxymethyltransferase: D9V35_04390.
(2) 5,10-Methylenetetrahydrofolate <=> 5,10-Methenyltetrahydrofolate. 5,10-Methylenetetrahydrofolate + NADP+ <=> 5,10-Methenyltetrahydrofolate + NADPH (R01220, EC 1.5.1.5). Catalysed by methylenetetrahydrofolate dehydrogenase (NADP+) / methenyltetrahydrofolate cyclohydrolase: folD (D9V35_08180).
(3) 5,10-Methenyltetrahydrofolate <=> 10-Formyltetrahydrofolate. 5,10-Methenyltetrahydrofolate + H2O <=> 10-Formyltetrahydrofolate + H+ (R01655, EC 3.5.4.9). Catalysed by methylenetetrahydrofolate dehydrogenase (NADP+) / methenyltetrahydrofolate cyclohydrolase: folD.
(4) 10-Formyltetrahydrofolate <=> Tetrahydrofolate. Reaction R00943. No gene is listed for this step.

## Reaction sequence 2 (genes listed for only part of it)
(1) L-Methionine => S-Adenosyl-L-methionine. Orthophosphate + Diphosphate + S-Adenosyl-L-methionine <=> ATP + L-Methionine + H2O (R00177, EC 2.5.1.6). Catalysed by S-adenosylmethionine synthetase: D9V35_08995.
(2) S-Adenosyl-L-methionine => S-Adenosyl-L-homocysteine. S-Adenosyl-L-methionine + DNA cytosine <=> S-Adenosyl-L-homocysteine + 5-Methylcytosine in DNA (R04858, EC 2.1.1.37). Catalysed by DNA (cytosine-5)-methyltransferase 1: dcm (D9V35_01785), dcm (D9V35_03840).
(3) S-Adenosyl-L-homocysteine => L-Homocysteine. S-Adenosyl-L-homocysteine + H2O <=> Adenosine + L-Homocysteine (R00192, EC 3.13.2.1). Catalysed by adenosylhomocysteinase: D9V35_00550.
(4) L-Serine + L-Homocysteine => L-Cystathionine. Reaction R01290. No gene is listed for this step.

## Further reactions
- 5-Methyltetrahydrofolate <=> Tetrahydrofolate. 5-Methyltetrahydrofolate + L-Homocysteine <=> Tetrahydrofolate + L-Methionine (R00946, EC 2.1.1.13). Catalysed by 5-methyltetrahydrofolate--homocysteine methyltransferase: metH (D9V35_02660).
- 5,10-Methylenetetrahydrofolate <=> Tetrahydrofolate. 5,10-Methylenetetrahydrofolate + dUMP + NADPH + H+ <=> Tetrahydrofolate + dTMP + NADP+ (R06613, EC 2.1.1.148). Catalysed by thymidylate synthase (FAD): D9V35_02850.
- Folinic acid => 5,10-Methenyltetrahydrofolate. ATP + Folinic acid + H+ <=> ADP + Orthophosphate + 5,10-Methenyltetrahydrofolate (R02301, EC 6.3.3.2). Catalysed by 5-formyltetrahydrofolate cyclo-ligase: D9V35_03485.
- 5,10-Methenyltetrahydrofolate => Tetrahydrofolate. 5'-Phosphoribosylglycinamide + 5,10-Methenyltetrahydrofolate + H2O <=> 5'-Phosphoribosyl-N-formylglycinamide + Tetrahydrofolate (R04326, EC 2.1.2.2). Catalysed by phosphoribosylglycinamide formyltransferase 1: D9V35_05685.
- 10-Formyltetrahydrofolate => Tetrahydrofolate. 10-Formyltetrahydrofolate + H2O <=> Formate + Tetrahydrofolate (R00944, EC 3.5.1.10). Catalysed by formyltetrahydrofolate deformylase: purU (D9V35_04080).
- 10-Formyltetrahydrofolate <=> Tetrahydrofolate. 10-Formyltetrahydrofolate + 5'-Phosphoribosylglycinamide <=> Tetrahydrofolate + 5'-Phosphoribosyl-N-formylglycinamide (R04325, EC 2.1.2.2). Catalysed by phosphoribosylglycinamide formyltransferase 1: D9V35_05685.
- 10-Formyltetrahydrofolate <=> Tetrahydrofolate. 10-Formyltetrahydrofolate + 1-(5'-Phosphoribosyl)-5-amino-4-imidazolecarboxamide <=> Tetrahydrofolate + 1-(5'-Phosphoribosyl)-5-formamido-4-imidazolecarboxamide (R04560, EC 2.1.2.3). Catalysed by phosphoribosylaminoimidazolecarboxamide formyltransferase / IMP cyclohydrolase: purH (D9V35_08910).

## Other genes on the map
- D9V35_08290: dihydrolipoyl dehydrogenase [K00382; EC 1.8.1.4]

This pathway is One carbon pool by folate - Commensalibacter melissae AMU001.
KEGG pathway coq00670
Class: Metabolism > Metabolism of cofactors and vitamins
